Fatty Acid Degradation in Levilactobacillus brevis
Subsystem of Lactobacillus brevis strain G101 (Tjmoutinho/Lactobacillus), a genome-scale metabolic model of Levilactobacillus brevis. It holds 3 reactions and 6 genes.
The model file names no subsystems; reactions are grouped by the subsystem or pathway that their identifiers have in BiGG, VMH, KEGG or MetaCyc, so a group may be only a fragment of its pathway.

1. (S)-3-Hydroxybutanoyl-CoA:NAD+ oxidoreductase (rxn01451_c), EC 1.1.1.211, 1.1.1.35
   NAD + (S)-3-Hydroxybutyryl-CoA <-> NADH + H+ + Acetoacetyl-CoA  (cytosol)
   Genes: 1580__SBML_DOTqSBML_DOT__peg_._603 or 1580__SBML_DOTqSBML_DOT__peg_._603

2. Acetyl-CoA:acetyl-CoA C-acetyltransferase (rxn00178_c), EC 2.3.1.9
   2 Acetyl-CoA <-> CoA + Acetoacetyl-CoA  (cytosol)
   Genes: 1580__SBML_DOTqSBML_DOT__peg_._2183 or 1580__SBML_DOTqSBML_DOT__peg_._2183

3. primary_alcohol:NAD+ oxidoreductase (rxn05871_c), EC 1.1.1.1, 1.1.1.71
   NAD + 1-Alcohol <-> NADH + H+ + RCHO  (cytosol)
   Genes: 1580__SBML_DOTqSBML_DOT__peg_._110 or 1580__SBML_DOTqSBML_DOT__peg_._1119 or 1580__SBML_DOTqSBML_DOT__peg_._253 or 1580__SBML_DOTqSBML_DOT__peg_._964

Genes: 1580__SBML_DOTqSBML_DOT__peg_._603, 1580__SBML_DOTqSBML_DOT__peg_._2183, 1580__SBML_DOTqSBML_DOT__peg_._110, 1580__SBML_DOTqSBML_DOT__peg_._1119, 1580__SBML_DOTqSBML_DOT__peg_._253, 1580__SBML_DOTqSBML_DOT__peg_._964